SRR9219826.asm1 (Gibbons-Lab/2021_microbiome_course_data): Folate biosynthesis
Organism: an organism or community that the file does not name
5 reactions and 3 genes.
The model file names no subsystems; reactions are grouped by the subsystem or pathway that their identifiers have in BiGG, VMH, KEGG or MetaCyc, so a group may be only a fragment of its pathway.

1. Dihydrofolate:NAD+ oxidoreductase, EC 1.5.1.3
   Folate + H+ + Nicotinamide adenine dinucleotide - reduced => 7,8-Dihydrofolate + Nicotinamide adenine dinucleotide  (cytosol)
   Genes: k141_55_243

2. Dihydroneopterin aldolase
   Dihydroneopterin => 2 Amino 4 hydroxy 6 hydroxymethyl 7 8 dihydropteridine + Glycolaldehyde  (cytosol)
   Genes: k141_55_267

3. Dihydropteroate synthase
   2 Amino 4 hydroxy 6 hydroxymethyl 7 8 dihydropteridine + 4-Aminobenzoate => Dihydropteroate + H2O  (cytosol)
   Genes: k141_55_266

4. 5,6,7,8-Tetrahydrofolate:NAD+ oxidoreductase, EC 1.5.1.3
   Folate + 2 H+ + 2 Nicotinamide adenine dinucleotide - reduced => 2 Nicotinamide adenine dinucleotide + 5,6,7,8-Tetrahydrofolate  (cytosol)
   Genes: k141_55_243

5. 5,6,7,8-Tetrahydrofolate:NADP+ oxidoreductase, EC 1.5.1.3
   Folate + 2 H+ + 2 Nicotinamide adenine dinucleotide phosphate - reduced => 2 Nicotinamide adenine dinucleotide phosphate + 5,6,7,8-Tetrahydrofolate  (cytosol)
   Genes: k141_55_243